One subsystem of bin_003 (David-Lee86/min-com-choc), a genome-scale metabolic model of an organism or community that the file does not name: 3 reactions and 4 genes.

- bis(guanylyl molybdopterin) cofactor + a bis(guanylyl molybdopterin) cofactor chaperone -> a [bis(guanylyl molybdopterin) cofactor chaperone]-bis(guanylyl molybdopterin) cofactor in the cytosol. RXN-21562, no gene assigned.
- a [bis(guanylyl molybdopterin) cofactor chaperone]-bis(guanylyl molybdopterin) cofactor + a [bis(guanylyl molybdopterin) cofactor chaperone]-S-sulfanyl-L-cysteine + a reduced two electron carrier -> a [bis(guanylyl molybdopterin) cofactor chaperone]-L-cysteine + sulfo-bis(guanylyl molybdopterin) cofactor + H2O + an oxidized electron carrier in the cytosol. RXN-21550, no gene assigned.
- L-cysteine + a [bis(guanylyl molybdopterin) cofactor chaperone]-L-cysteine -> L-alanine + a [bis(guanylyl molybdopterin) cofactor chaperone]-S-sulfanyl-L-cysteine in the cytosol. IscS, encoded by (bin_003_contig1_101715_102884_+) or (bin_003_contig6_241410_242165_-) or (bin_003_contig12_38105_39328_-) or (bin_003_contig6_240961_241416_-).

Genes: bin_003_contig1_101715_102884_+, bin_003_contig6_241410_242165_-, bin_003_contig12_38105_39328_-, bin_003_contig6_240961_241416_-

Subsystem: bis(guanylyl molybdopterin) cofactor sulfurylation